L-proline biosynthesis I in an organism or community that the file does not name
Subsystem of GCA_001314995.1 (dienerlab/2026_strain_course), a genome-scale metabolic model of an organism or community that the file does not name. It holds 3 reactions and 2 genes.

- ATP + L-Glutamate <-> ADP + L-Glutamyl 5-phosphate in the cytosol. ATP:L-glutamate 5-phosphotransferase (EC 2.7.2.11), encoded by CP012938_1_3762.
- H+ + NADPH + L-Glutamyl 5-phosphate -> Phosphate + NADP + L-Glutamate5-semialdehyde in the cytosol. L-glutamate-5-semialdehyde:NADP+ 5-oxidoreductase (phosphorylating) (EC 1.2.1.41), encoded by CP012938_1_3759.
- NADPH + L-Glutamyl 1-phosphate -> Phosphate + NADP + L-Glutamate1-semialdehyde in the cytosol. (S)-4-Amino-5-oxopentanoate:NADP+ 5-oxidoreductase (EC 1.2.1.41), encoded by CP012938_1_3759.

Genes: CP012938_1_3762, CP012938_1_3759